Exchange/demand reaction in Bacteroides xylanisolvens XB1A
Subsystem of AGORA 1.03 Bacteroides xylanisolvens XB1A, a genome-scale metabolic model of Bacteroides xylanisolvens XB1A. It holds 128 reactions and 109 genes.

reaction | equation | compartment | EC | gene rule | PMID
Demand for ATP, Cytosolic | ATP + H2O → ADP + H+ + phosphate | cytosol | - | - | -
exchange reaction for Pyridoxamine | Pyridoxamine ⇌ | extracellular space | - | 657309.4.peg.2414 | -
exchange reaction for Pyridoxal | Pyridoxal ⇌ | extracellular space | - | 657309.4.peg.2414 | -
exchange reaction for Pyridoxine | Pyridoxine ⇌ | extracellular space | - | 657309.4.peg.2414 | -
DNA replication | → DNA replication | cytosol | - | (657309.4.peg.1224 and 657309.4.peg.1226 and 657309.4.peg.1546 and 657309.4.peg.1678 and 657309.4.peg.2444 and 657309.4.peg.3322 and 657309.4.peg.3499 and 657309.4.peg.3607 and 657309.4.peg.3859 and 657309.4.peg.4013 and 657309.4.peg.4020 and 657309.4.peg.4043 and 657309.4.peg.4454 and 657309.4.peg.4658 and 657309.4.peg.4720 and 657309.4.peg.669 and 657309.4.peg.790 and 657309.4.peg.919) or (657309.4.peg.1546 and 657309.4.peg.1678 and 657309.4.peg.1869 and 657309.4.peg.2444 and 657309.4.peg.3322 and 657309.4.peg.3499 and 657309.4.peg.3607 and 657309.4.peg.3859 and 657309.4.peg.4013 and 657309.4.peg.4020 and 657309.4.peg.4043 and 657309.4.peg.4658 and 657309.4.peg.4720 and 657309.4.peg.669 and 657309.4.peg.790 and 657309.4.peg.919) or (657309.4.peg.1546 and 657309.4.peg.1678 and 657309.4.peg.1869 and 657309.4.peg.2444 and 657309.4.peg.3322 and 657309.4.peg.3607 and 657309.4.peg.3859 and 657309.4.peg.4013 and 657309.4.peg.4020 and 657309.4.peg.4043 and 657309.4.peg.4454 and 657309.4.peg.4658 and 657309.4.peg.4720 and 657309.4.peg.669 and 657309.4.peg.790 and 657309.4.peg.919) or (657309.4.peg.1546 and 657309.4.peg.1678 and 657309.4.peg.2209 and 657309.4.peg.2444 and 657309.4.peg.3322 and 657309.4.peg.3499 and 657309.4.peg.3607 and 657309.4.peg.3859 and 657309.4.peg.4013 and 657309.4.peg.4020 and 657309.4.peg.4043 and 657309.4.peg.4658 and 657309.4.peg.4720 and 657309.4.peg.669 and 657309.4.peg.790 and 657309.4.peg.919) or (657309.4.peg.1546 and 657309.4.peg.1678 and 657309.4.peg.2209 and 657309.4.peg.2444 and 657309.4.peg.3322 and 657309.4.peg.3607 and 657309.4.peg.3859 and 657309.4.peg.4013 and 657309.4.peg.4020 and 657309.4.peg.4043 and 657309.4.peg.4454 and 657309.4.peg.4658 and 657309.4.peg.4720 and 657309.4.peg.669 and 657309.4.peg.790 and 657309.4.peg.919) or (657309.4.peg.1546 and 657309.4.peg.1678 and 657309.4.peg.2444 and 657309.4.peg.3039 and 657309.4.peg.3322 and 657309.4.peg.3499 and 657309.4.peg.3607 and 657309.4.peg.3859 and 657309.4.peg.4013 and 657309.4.peg.4020 and 657309.4.peg.4043 and 657309.4.peg.4658 and 657309.4.peg.4720 and 657309.4.peg.669 and 657309.4.peg.790 and 657309.4.peg.919) or (657309.4.peg.1546 and 657309.4.peg.1678 and 657309.4.peg.2444 and 657309.4.peg.3039 and 657309.4.peg.3322 and 657309.4.peg.3607 and 657309.4.peg.3859 and 657309.4.peg.4013 and 657309.4.peg.4020 and 657309.4.peg.4043 and 657309.4.peg.4454 and 657309.4.peg.4658 and 657309.4.peg.4720 and 657309.4.peg.669 and 657309.4.peg.790 and 657309.4.peg.919) | -
Protein biosynthesis | → Protein biosynthesis | cytosol | - | 657309.4.peg.1056 or 657309.4.peg.1164 or 657309.4.peg.1448 or 657309.4.peg.1547 or (657309.4.peg.1793 and 657309.4.peg.1794 and 657309.4.peg.1795) or 657309.4.peg.1840 or 657309.4.peg.1890 or 657309.4.peg.1942 or (657309.4.peg.2270 and 657309.4.peg.2271 and 657309.4.peg.2272) or 657309.4.peg.2332 or 657309.4.peg.259 or 657309.4.peg.2698 or 657309.4.peg.2703 or 657309.4.peg.2868 or 657309.4.peg.3079 or 657309.4.peg.3144 or 657309.4.peg.3592 or 657309.4.peg.3657 or 657309.4.peg.3680 or 657309.4.peg.3711 or 657309.4.peg.3736 or 657309.4.peg.3744 or 657309.4.peg.3759 or 657309.4.peg.3985 or (657309.4.peg.3996 and 657309.4.peg.3997) or 657309.4.peg.4067 or (657309.4.peg.4139 and 657309.4.peg.4140) or (657309.4.peg.423 and 657309.4.peg.425 and 657309.4.peg.426) or (657309.4.peg.4700 and 657309.4.peg.4701 and 657309.4.peg.4702) or 657309.4.peg.4746 or 657309.4.peg.517 or (657309.4.peg.614 and 657309.4.peg.616 and 657309.4.peg.617 and 657309.4.peg.619 and 657309.4.peg.623 and 657309.4.peg.626 and 657309.4.peg.628 and 657309.4.peg.629 and 657309.4.peg.630 and 657309.4.peg.631 and 657309.4.peg.632 and 657309.4.peg.633 and 657309.4.peg.634 and 657309.4.peg.635 and 657309.4.peg.636 and 657309.4.peg.637 and 657309.4.peg.638 and 657309.4.peg.639 and 657309.4.peg.640 and 657309.4.peg.641 and 657309.4.peg.642 and 657309.4.peg.643 and 657309.4.peg.644 and 657309.4.peg.645 and 657309.4.peg.647 and 657309.4.peg.648) or (657309.4.peg.618 and 657309.4.peg.624 and 657309.4.peg.627) or (657309.4.peg.652 and 657309.4.peg.653 and 657309.4.peg.654) or (657309.4.peg.661 and 657309.4.peg.665) or 657309.4.peg.720 or 657309.4.peg.793 or 657309.4.peg.872 | -
RNA transcription | → RNA transcription | cytosol | - | 657309.4.peg.1161 and 657309.4.peg.1528 and 657309.4.peg.1804 and 657309.4.peg.3270 and 657309.4.peg.4021 and 657309.4.peg.51 and 657309.4.peg.615 and 657309.4.peg.650 and 657309.4.peg.651 | -
Boundary reactions, cytosol, leaves the system: 2-(Hydroxymethyl)phenol; 4-Hydroxy-benzyl alcohol; S-Adenosyl-4-methylthio-2-oxobutanoate; Biotin; 5-Deoxyadenosine; Protoheme.
Boundary reactions, extracellular space, both ways: (S)-propane-1,2-diol; 2-Oxobutanoate; 4-hydroxybenzoate; 7-Dehydrochenodeoxycholate; 3alpha,12alpha-Dihydroxy-7-oxo-5beta-cholanate; chenodeoxycholate; acetate; N-acetyl-D-glucosamine; Adenosine; Adenosylcobalamin; L-arabinose; Arabinotriose; L-argininium(1+); Arsenobetaine; L-asparagine; Biotin; calcium(2+); Cob(I)alamin; Cob(II)alamin; Cadmium; cellobiose; Cholate; N,N-diacetylchitobiose; Citrate; Chloride; carbon dioxide; Co2+; chromate; crotonobetaine; Cu2+; Cytidine; 2-deoxyadenosine; Deoxycytidine; laurate; glycochenodeoxycholate; Deoxyguanosine; Deoxyinosine; Deoxyuridine; Fe2+; Fe3+; Formate; galactitol; D-Galacturonate; gamma-butyrobetaine; glycolaldehyde; glycocholate; D-glucose; D-glucuronate; Glycine; glycine betaine; Glycerol; Guanosine; proton; Hydrogen; Water; Hexadecanoate (n-C16:0); Hg2+; Indole; Inosine; Isobutyrate, 2-Methylpropanoate; Isocaproate; Isovalerate, 3-Methylbutanoate; potassium; (R)-lactate; (S)-lactate; Lactose; L-leucine; L-lysinium(1+); Maltose; D-Mannose; mannotriose (beta-1,4); L-methionine; magnesium; Mn2+; D-Mannitol; Sodium; Nicotinate; Ammonium; Nitrite; O2; octadecanoate (n-C18:0); Lead; Protoheme; Phenol; hydrogenphosphate; propionate; Diphosphate; L-proline; Putrescine; Raffinose; L-Rhamnose; Salicin; L-serine; sulfate; Spermidine; Stachyose; Succinate; Sucrose; Taurine; taurocholate; taurochenodeoxycholate; L-threonine; Thymidine; Trehalose; tetradecanoate (n-C14:0); uracil; Urea; Uridine; L-valine; Xanthine; aldehydo-D-xylose; Oat spelt xylan, MW 79200 (DOI: 10.1002/masy.200551405) = 528 xyl_D; Zinc.
Boundary reactions, cytosol, both ways: Produced biomass; Sulfur.